Pathway: Bacterial chemotaxis - Rhizorhabdus wittichii DC-6
KEGG pathway sphd02030
Organism: Rhizorhabdus wittichii DC-6 (Prokaryotes > Bacteria > Alphaproteobacteria > Rhizorhabdus)
Projected from a reference pathway through KEGG orthologs, so not all of it need apply to this organism.
Class: Cellular Processes > Cell motility

Chemotaxis is the process by which cells sense chemical gradients in their environment and then move towards more favorable conditions. In chemotaxis, events at the receptors control autophosphorylation of the CheA histidine kinase, and the phosphohistidine is the substrate for the response regulator CheY, which catalyzes the transfer of the phosphoryl group to a conserved aspartate. The resulting CheY-P can interact with the switch mechanism in the motor. This interaction causes a change in behavior, such as in direction or speed of rotation of flagella.

[Interactions and regulation (reference wiring, genes placed by orthology)]
HY78_27605 [cheA] activates HY78_09615 [cheY]/HY78_27595 [cheY] and HY78_09620 [cheB]/HY78_27590 [cheB] by phosphorylation.
HY78_09620 [cheB]/HY78_27590 [cheB] activates and inhibits HY78_04325 [mcp]/HY78_05135 [mcp] by demethylation.
HY78_04325 [mcp]/HY78_05135 [mcp] activates the complex of HY78_27600 [cheW] + HY78_27605 [cheA].
HY78_09615 [cheY]/HY78_27595 [cheY] acts indirectly on the complex of HY78_19265 [fliN] + HY78_19270 [fliM] + HY78_20125 [fliG].
The complex of HY78_19265 [fliN] + HY78_19270 [fliM] + HY78_20125 [fliG] acts indirectly on the complex of HY78_20205 [motA]/HY78_20265 [motA] + HY78_20270 [motB].
HY78_27585 [cheR] activates and inhibits HY78_04325 [mcp]/HY78_05135 [mcp] by methylation.
HY78_19265 [fliN] inhibits HY78_09615 [cheY]/HY78_27595 [cheY] by dephosphorylation.

[Genes]
HY78_04325: hypothetical protein [K03406]
HY78_05135: hypothetical protein [K03406]
HY78_27605: chemotaxis protein CheA [K03407; EC 2.7.13.3]
HY78_27600: chemotaxis protein CheW [K03408]
HY78_09615: two-component system response regulator [K03413]
HY78_27595: response regulator [K03413]
HY78_09620: chemotaxis response regulator protein-glutamate methylesterase [K03412; EC 3.1.1.61, 3.5.1.44]
HY78_27590: chemotaxis response regulator protein-glutamate methylesterase [K03412; EC 3.1.1.61, 3.5.1.44]
HY78_27585: chemotaxis protein CheR [K00575; EC 2.1.1.80]
HY78_20125: flagellar motor switch protein FliG [K02410]
HY78_19270: flagellar motor switch protein FliM [K02416]
HY78_19265: flagellar motor switch protein FliN [K02417]
HY78_20205: flagellar motor protein [K02556]
HY78_20265: flagellar motor stator protein MotA [K02556]
HY78_20270: flagellar motor protein MotB [K02557]

[Compounds on the reference map, across all species]
L-Aspartate; Dipeptide; D-Ribose; D-Galactose; Maltose; Serine

[Related pathways]
Flagellar assembly
